One subsystem of bin_003 (David-Lee86/min-com-choc), a genome-scale metabolic model of an organism or community that the file does not name: 5 reactions and 4 genes.

1. GTP 7,8-8,9-dihydrolase
   GTP + H2O -> H+ + formate + 7,8-dihydroneopterin 3'-triphosphate  (cytosol)
   Genes: bin_003_contig9_107729_108394_-

2. Dihydroneopterin triphosphate pyrophosphatase
   7,8-dihydroneopterin 3'-triphosphate + H2O -> H+ + 7,8-dihydroneopterin 3'-phosphate + diphosphate  (cytosol)
   Genes: bin_003_contig3_199483_199914_-

3. Dihydroneopterin monophosphate dephosphorylase
   7,8-dihydroneopterin 3'-phosphate + H2O -> D-erythro-7,8-dihydroneopterin + phosphate  (cytosol)

4. 2-Amino-4-hydroxy-6-(D-erythro-1,2,3-trihydroxypropyl)-7,8-
   D-erythro-7,8-dihydroneopterin -> glycolaldehyde + 6-(hydroxymethyl)-7,8-dihydropterin  (cytosol)
   Genes: bin_003_contig13_185163_185522_+

5. ATP:2-amino-4-hydroxy-6-hydroxymethyl-7,8-dihydropteridine
   6-(hydroxymethyl)-7,8-dihydropterin + ATP -> H+ + (7,8-dihydropterin-6-yl)methyl diphosphate + AMP  (cytosol)
   Genes: bin_003_contig4_130483_130968_-

Subsystem: 6-hydroxymethyl-dihydropterin diphosphate biosynthesis I